AGORA2 Campylobacter jejuni subsp jejuni 6399: Lipopolysaccharide biosynthesis
Organism: Campylobacter jejuni subsp jejuni 6399
30 reactions and 20 genes.

1. 3-deoxy-D-manno-octulosonic-acid 8-phosphate synthease, reversible, EC 2.5.1.55
   D-Arabinose 5-phosphate + Water + Phosphoenolpyruvate <-> 3-Deoxy-D-manno-octulosonate 8-phosphate + hydrogenphosphate  (cytosol)
   Genes: CJMHH3_RS07265
   MetaNetX MNXR3176

2. 3-deoxy-manno-octulosonate-8-phosphatase, EC 3.1.3.45
   Water + 3-Deoxy-D-manno-octulosonate 8-phosphate -> 3-Deoxy-D-manno-2-octulosonate + hydrogenphosphate  (cytosol)
   Genes: WP_002858506.1 or CJMHH3_RS06000
   MetaNetX MNXR3175

3. 3-deoxy-manno-octulosonate cytidylyltransferase, EC 2.7.7.38
   CTP + 3-Deoxy-D-manno-2-octulosonate -> CMP-3-deoxy-D-manno-octulosonate + Diphosphate  (cytosol)
   Genes: (WP_002852502.1 or CJMHH3_RS01370) or (CJMHH3_RS07995 or WP_002869557.1)
   MetaNetX MNXR69298

4. 3-deoxy-D-manno-octulosonic acid transferase, EC 2.4.99.13
   CMP-3-deoxy-D-manno-octulosonate + KDO-lipid IV(A) <-> CMP + proton + KDO(2)-lipid IV(A)  (cytosol)
   MetaNetX MNXR3620

5. Endotoxin Synthesis (lauroyl transferase), EC 2.3.1.-
   Dodecanoyl-ACP (n-C12:0ACP) + KDO(2)-lipid IV(A) -> acyl carrier protein + KDO(2)-lipid IV(A) with laurate  (cytosol)
   Genes: CJMHH3_RS05285 or WP_002858051.1
   MetaNetX MNXR37169

6. Endotoxin Synthesis (myristoyl transferase), EC 2.3.1.-
   KDO(2)-lipid IV(A) with laurate + Myristoyl-ACP (n-C14:0ACP) -> acyl carrier protein + KDO(2)-lipid (A)  (cytosol)
   MetaNetX MNXR26675

7. heptosyltransferase I (LPS core synthesis), EC 2.4.1.-
   ADP-L-glycero-D-manno-heptose + KDO(2)-lipid (A) -> ADP + proton + heptosyl-kdo2-lipidA  (cytosol)
   Genes: CJMHH3_RS05290
   MetaNetX MNXR2941

8. heptosyltransferase II (LPS core synthesis), EC 2.4.1.-
   ADP-L-glycero-D-manno-heptose + heptosyl-kdo2-lipidA -> ADP + proton + heptosyl-heptosyl-kdo2-lipidA  (cytosol)
   Genes: CJMHH3_RS03055
   MetaNetX MNXR2942

9. LPS heptose kinase I (LPS core synthesis), EC 2.7.1.166
   ATP + heptosyl-heptosyl-kdo2-lipidA -> ADP + proton + phospho-heptosyl-heptosyl-kdo2-lipidA  (cytosol)
   MetaNetX MNXR69227

10. heptosyltransferase III (LPS core synthesis), EC 2.4.1.-
   ADP-L-glycero-D-manno-heptose + phospho-heptosyl-heptosyl-kdo2-lipidA -> ADP + proton + heptosyl-phospho-heptosyl-heptosyl-kdo2-lipidA  (cytosol)
   MetaNetX MNXR83108

11. LPS heptose kinase II (LPS core synthesis), EC 2.7.1.167
   ATP + heptosyl-phospho-heptosyl-heptosyl-kdo2-lipidA -> ADP + proton + phospho-heptosyl-phospho-heptosyl-heptosyl-kdo2-lipidA  (cytosol)
   MetaNetX MNXR69228

12. 3-deoxy-D-manno-octulosonic acid transferase III (LPS core biosynthesis), EC 2.4.99.12
   CMP-3-deoxy-D-manno-octulosonate + phospho-heptosyl-phospho-heptosyl-heptosyl-kdo2-lipidA -> CMP + proton + kdo-phospho-heptosyl-phospho-heptosyl-heptosyl-kdo2-lipidA  (cytosol)
   MetaNetX MNXR69478

13. rhamnosyltransferase I (LPS core biosynthesis), EC 2.4.1.-
   dTDP-L-rhamnose + kdo-phospho-heptosyl-phospho-heptosyl-heptosyl-kdo2-lipidA -> dTDP + proton + inner core oligosaccharide lipid A (E coli)  (cytosol)
   MetaNetX MNXR94267

14. glucosyltransferase I (LPS core synthesis), EC 2.4.1.-
   inner core oligosaccharide lipid A (E coli) + UDPglucose -> glucosyl-inner core oligosaccharide lipid A + proton + UDP  (cytosol)
   MetaNetX MNXR94192

15. galactosyltransferase I (LPS core synthesis), EC 2.4.1.-
   glucosyl-inner core oligosaccharide lipid A + UDPglucose -> galactosyl-glucosyl-inner core oligosaccharide lipid A + proton + UDP  (cytosol)
   MetaNetX MNXR69104

16. glucosyltransferase II (LPS core synthesis), EC 2.4.1.-
   galactosyl-glucosyl-inner core oligosaccharide lipid A + UDPglucose -> glucosyl-galactosyl-glucosyl-inner core oligosaccharide lipid A + proton + UDP  (cytosol)
   MetaNetX MNXR69158

17. glucosyltransferase III (LPS core synthesis), EC 2.4.1.-
   glucosyl-galactosyl-glucosyl-inner core oligosaccharide lipid A + UDPglucose -> glucosyl-glucosyl-galactosyl-glucosyl-inner core oligosaccharide lipid A + proton + UDP  (cytosol)
   MetaNetX MNXR69159

18. heptosyltransferase IV (LPS core synthesis), EC 2.4.1.56
   ADP-L-glycero-D-manno-heptose + glucosyl-glucosyl-galactosyl-glucosyl-inner core oligosaccharide lipid A -> ADP + core oligosaccharide lipid A + proton  (cytosol)
   MetaNetX MNXR83109

19. 3-deoxy-D-manno-octulosonic acid transferase, EC 2.4.99.12
   CMP-3-deoxy-D-manno-octulosonate + 2,3,23-Tetrakis(beta-hydroxymyristoyl)-D-glucosaminyl-1,6-beta-D-glucosamine 1,4-bisphosphate -> CMP + proton + KDO-lipid IV(A)  (cytosol)
   MetaNetX MNXR3619

20. sedoheptulose 7-phosphate isomerase (reversible), EC 5.3.1.-
   Sedoheptulose 7-phosphate <-> D-Glycero-D-manno-heptose 7-phosphate  (cytosol)
   MetaNetX MNXR19002

21. D-glycero-D-manno-heptose 7-phosphate kinase, EC 2.7.1.167, 2.7.7.70
   ATP + D-Glycero-D-manno-heptose 7-phosphate -> ADP + D-Glycero-D-manno-heptose 1,7-bisphosphate + proton  (cytosol)
   MetaNetX MNXR58824

22. D-glycero-D-manno-heptose 1,7-bisphosphate phosphatase, EC 3.1.3.82, 3.1.3.83
   D-Glycero-D-manno-heptose 1,7-bisphosphate + Water -> D-Glycero-D-manno-heptose 1-phosphate + hydrogenphosphate  (cytosol)
   Genes: CJMHH3_RS03075
   MetaNetX MNXR2786

23. D-glycero-D-manno-hepose 1-phosphate adenyltransferase, EC 2.7.1.167, 2.7.7.70
   ATP + D-Glycero-D-manno-heptose 1-phosphate + proton -> ADP-D-glycero-D-manno-heptose + Diphosphate  (cytosol)
   MetaNetX MNXR74523

24. ADP-D-glycero-D-manno-heptose epimerase, EC 5.1.3.20
   ADP-D-glycero-D-manno-heptose -> ADP-L-glycero-D-manno-heptose  (cytosol)
   Genes: CJMHH3_RS03070
   MetaNetX MNXR74422

25. dTDP-4-dehydrorhamnose reductase, reversible, EC 1.1.1.133
   dTDP-4-dehydro-6-deoxy-L-mannose(2-) + proton + Nicotinamide adenine dinucleotide phosphate - reduced <-> dTDP-L-rhamnose + Nicotinamide adenine dinucleotide phosphate  (cytosol)
   MetaNetX MNXR69950

26. UDP-3-O-acetylglucosamine deacetylase, EC 3.5.1.108
   Water + UDP-3-O-(3-hydroxytetradecanoyl)-N-acetylglucosamine -> Acetate + UDP-3-O-(3-hydroxytetradecanoyl)-D-glucosamine  (cytosol)
   Genes: WP_002859351.1 or CJMHH3_RS04755
   MetaNetX MNXR56025

27. UDP-3-O-(3-hydroxymyristoyl)glucosamine acyltransferase, EC 2.3.1.191
   (R)-3-Hydroxytetradecanoyl-[acyl-carrier protein] + UDP-3-O-(3-hydroxytetradecanoyl)-D-glucosamine -> acyl carrier protein + proton + UDP-2,3-bis(3-hydroxytetradecanoyl)glucosamine  (cytosol)
   Genes: CJMHH3_RS03960
   MetaNetX MNXR38093

28. Lipid A disaccaride synthase, EC 2.4.1.182
   2,3-Bis(3-hydroxytetradecanoyl)-beta-D-glucosaminyl 1-phosphate + UDP-2,3-bis(3-hydroxytetradecanoyl)glucosamine -> proton + Lipid A Disaccharide + UDP  (cytosol)
   Genes: CJMHH3_RS01900 or WP_002858730.1
   MetaNetX MNXR55674

29. Tetraacyldisaccharide 4kinase, EC 2.7.1.130
   ATP + Lipid A Disaccharide -> ADP + proton + 2,3,23-Tetrakis(beta-hydroxymyristoyl)-D-glucosaminyl-1,6-beta-D-glucosamine 1,4-bisphosphate  (cytosol)
   Genes: WP_002852582.1 or CJMHH3_RS01380
   MetaNetX MNXR5010

30. UDP-sugar hydrolase, EC 3.6.1.45
   Water + UDP-2,3-bis(3-hydroxytetradecanoyl)glucosamine -> 2 proton + 2,3-Bis(3-hydroxytetradecanoyl)-beta-D-glucosaminyl 1-phosphate + UMP  (cytosol)
   MetaNetX MNXR5314

Genes: CJMHH3_RS03070, CJMHH3_RS05285, WP_002858051.1, CJMHH3_RS03075, CJMHH3_RS05290, CJMHH3_RS03055, WP_002852502.1, CJMHH3_RS01370, CJMHH3_RS07995, WP_002869557.1, WP_002858506.1, CJMHH3_RS06000, CJMHH3_RS07265, CJMHH3_RS01900, WP_002858730.1, WP_002852582.1, CJMHH3_RS01380, CJMHH3_RS03960, WP_002859351.1, CJMHH3_RS04755